One subsystem of 1423.0 (lanl/friendlyNets), a genome-scale metabolic model of Bacillus subtilis: 75 reactions and 59 genes.
The model file names no subsystems; reactions are grouped by the subsystem or pathway that their identifiers have in BiGG, VMH, KEGG or MetaCyc, so a group may be only a fragment of its pathway.

- XTP + H2O -> XMP + PPi + 2 H+ in the cytosol. XTP pyrophosphohydrolase (EC 3.6.1.-, 3.6.1.19, 3.6.1.66), encoded by WP_015251523.1.
- H2O + ATP + L-Glutamine + XMP -> PPi + AMP + L-Glutamate + 3 H+ + GMP in the cytosol. Xanthosine-5'-phosphate:L-glutamine amido-ligase (AMP-forming) (EC 6.3.5.2), encoded by WP_003244399.1 or WP_003244399.1.
- GMP + NADPH + 2 H+ -> NADP + NH3 + IMP in the cytosol. inosine-5'-phosphate:NADP+ oxidoreductase (aminating) (EC 1.6.6.8, 1.7.1.7), encoded by WP_029725886.1.
- GTP + L-Aspartate + IMP -> Phosphate + GDP + 2 H+ + Adenylosuccinate in the cytosol. IMP:L-aspartate ligase (GDP-forming) (EC 6.3.4.4), encoded by WP_003226929.1.
- Adenylosuccinate <-> AMP + Fumarate in the cytosol. N6-(1,2-dicarboxyethyl)AMP AMP-lyase (fumarate-forming) (EC 4.3.2.2), encoded by WP_003233955.1 or WP_003233955.1.
- SAICAR <-> H+ + Fumarate + AICAR in the cytosol. 1-(5'-Phosphoribosyl)-5-amino-4-(N-succinocarboxamide)-imidazole AMP-lyase (EC 4.3.2.2), encoded by WP_003233955.1.
- AICAR + PPi + H+ <-> 5-Amino-4-imidazolecarboxyamide + PRPP in the cytosol. 1-(5'-Phosphoribosyl)-5-amino-4-imidazolecarboxamide:pyrophosphate phosphoribosyltransferase (EC 2.4.2.7), encoded by WP_003229745.1.
- PRPP + HYXN -> IMP + PPi + H+ in the cytosol. IMP:diphosphate phospho-D-ribosyltransferase (EC 2.4.2.8), encoded by WP_003226700.1.
- H2O + IMP -> Phosphate + Inosine in the cytosol. Inosine 5'-monophosphate phosphohydrolase (EC 3.1.3.5, 3.1.3.99), encoded by WP_264099566.1.
- Phosphate + Inosine <-> Ribose 1-phosphate + HYXN in the cytosol. inosine:phosphate alpha-D-ribosyltransferase (EC 2.4.2.1, 2.4.2.15), encoded by WP_003230447.1 or WP_003241589.1.
- H2O + NAD + HYXN <-> XAN + NADH + H+ in the cytosol. hypoxanthine:NAD+ oxidoreductase (EC 1.17.1.4), encoded by WP_144482801.1 or WP_014480766.1 or WP_264099235.1.
- H2O + NAD + XAN -> Urate + NADH + H+ in the cytosol. xanthine:NAD+ oxidoreductase (EC 1.1.1.204, 1.17.1.4), encoded by WP_144482801.1 and WP_014480766.1 and WP_264099235.1.
- PRPP + XAN -> PPi + H+ + XMP in the cytosol. XMP:pyrophosphate phosphoribosyltransferase (EC 2.4.2.22, 2.4.2.8), encoded by WP_015714142.1.
- H2O + XMP -> Xanthosine + Phosphate in the cytosol. Xanthosine 5'-phosphate phosphohydrolase (EC 3.1.3.5), encoded by WP_264099566.1.
- Phosphate + Xanthosine <-> XAN + Ribose 1-phosphate in the cytosol. Xanthosine:orthophosphate ribosyltransferase (EC 2.4.2.-, 2.4.2.1), encoded by WP_003230447.1 or WP_003241589.1.
- Phosphate + Guanosine <-> Guanine + Ribose 1-phosphate in the cytosol. guanosine:phosphate alpha-D-ribosyltransferase (EC 2.4.2.1, 2.4.2.15), encoded by WP_003230447.1 or WP_003241589.1.
- PRPP + Guanine -> PPi + H+ + GMP in the cytosol. GMP:diphosphate 5-phospho-alpha-D-ribosyltransferase (EC 2.4.2.22, 2.4.2.7, 2.4.2.8), encoded by WP_003226700.1.
- H2O + GMP -> Guanosine + Phosphate in the cytosol. Guanosine 5'-monophosphate phosphohydrolase (EC 3.1.3.5), encoded by WP_264099566.1.
- ATP + H+ + GMP <-> ADP + GDP in the cytosol. ATP:GMP phosphotransferase (EC 2.7.4.8), encoded by WP_003232083.1.
- Phosphate + Deoxyguanosine <-> Guanine + deoxyribose-1-phosphate in the cytosol. Deoxyguanosine:orthophosphate ribosyltransferase (EC 2.4.2.1, 2.4.2.4), encoded by WP_003230447.1 or WP_003241589.1.
- H2O + H+ + Guanine -> NH3 + XAN in the cytosol. Guanine aminohydrolase (EC 3.5.4.3), encoded by WP_167408094.1.
- Phosphate + Deoxyadenosine <-> Adenine + deoxyribose-1-phosphate in the cytosol. Deoxyadenosine:orthophosphate ribosyltransferase (EC 2.4.2.1), encoded by WP_003230447.1 or WP_003241589.1.
- H2O + H+ + Adenine -> NH3 + HYXN in the cytosol. Adenine aminohydrolase (EC 3.5.4.2), encoded by WP_003245362.1 or WP_167407943.1.
- Deoxyinosine + Phosphate <-> HYXN + deoxyribose-1-phosphate in the cytosol. Deoxyinosine:orthophosphate ribosyltransferase (EC 2.4.2.1, 2.4.2.4), encoded by WP_003230447.1 or WP_003241589.1.
- PRPP + Adenine -> PPi + AMP + H+ in the cytosol. AMP:diphosphate phospho-D-ribosyltransferase (EC 2.4.2.7, 2.4.2.8), encoded by WP_003229745.1.
- Phosphate + Adenosine <-> Adenine + Ribose 1-phosphate in the cytosol. Adenosine:phosphate alpha-D-ribosyltransferase (EC 2.4.2.1), encoded by WP_003230447.1 or WP_003241589.1.
- H2O + NAD + IMP <-> NADH + H+ + XMP in the cytosol. IMP:NAD+ oxidoreductase (EC 1.1.1.205), encoded by WP_003226803.1.
- H2O + IMP <-> FAICAR in the cytosol. IMP 1,2-hydrolase (decyclizing) (EC 2.1.2.3, 3.5.4.10), encoded by WP_160221394.1.
- 10-Formyltetrahydrofolate + AICAR <-> Tetrahydrofolate + FAICAR in the cytosol. 10-Formyltetrahydrofolate:5'-phosphoribosyl-5-amino-4-imidazolecarboxamide formyltransferase (EC 2.1.2.3), encoded by WP_160221394.1.
- 10-Formyltetrahydrofolate + GAR <-> H+ + Tetrahydrofolate + N-Formyl-GAR in the cytosol. 10-Formyltetrahydrofolate:5'-phosphoribosylglycinamide formyltransferase (EC 2.1.2.2), encoded by WP_015252651.1.
- H2O + ATP + L-Glutamine + N-Formyl-GAR -> ADP + Phosphate + L-Glutamate + H+ + 5'-Phosphoribosylformylglycinamidine in the cytosol. 5'-Phosphoribosylformylglycinamide:L-glutamine amido-ligase (ADP-forming) (EC 6.3.5.3), encoded by WP_021481303.1 and WP_003243954.1 and WP_003219409.1.
- 5'-Phosphoribosylformylglycinamidine + ATP -> AIR + ADP + Phosphate + H+ in the cytosol. 2-(Formamido)-N1-(5-phosphoribosyl)acetamidine cyclo-ligase (ADP-forming) (EC 6.3.3.1), encoded by WP_167407940.1.
- ATP + H2CO3 + AIR -> ADP + Phosphate + H+ + 5-phosphoribosyl-5-carboxyaminoimidazole in the cytosol. 5-amino-1-(5-phospho-D-ribosyl)imidazole:carbon-dioxide ligase (ADP-forming) (EC 6.3.4.18), encoded by WP_151262055.1.
- 5-phosphoribosyl-5-carboxyaminoimidazole <-> 5'-Phosphoribosyl-4-carboxy-5-aminoimidazole in the cytosol. 5-carboxyamino-1-(5-phospho-D-ribosyl)imidazole carboxymutase (EC 5.4.99.18), encoded by WP_119899088.1.
- 5'-Phosphoribosyl-4-carboxy-5-aminoimidazole + ATP + L-Aspartate -> SAICAR + ADP + Phosphate + H+ in the cytosol. 1-(5-Phosphoribosyl)-5-amino-4-carboxyimidazole:L-aspartate ligase (ADP-forming) (EC 6.3.2.6), encoded by WP_033883866.1.
- H2O + L-Glutamine + PRPP -> 5-Phosphoribosylamine + PPi + L-Glutamate + H+ in the cytosol. 5-phosphoribosylamine:diphosphate phospho-alpha-D-ribosyltransferase (glutamate-amidating) (EC 2.4.2.14), encoded by WP_003233947.1.
- ATP + Glycine + 5-Phosphoribosylamine -> ADP + Phosphate + H+ + GAR in the cytosol. 5-Phospho-D-ribosylamine:glycine ligase (ADP-forming) (EC 6.3.4.13), encoded by WP_264099516.1.
- Guanosine 3',5'-bis(diphosphate) + H2O -> GDP + PPi in the cytosol. guanosine-3',5'-bis(diphosphate) 3'-diphosphohydrolase (EC 3.1.7.2), encoded by WP_003229747.1.
- ATP + AMP + H+ <-> 2 ADP in the cytosol. ATP:AMP phosphotransferase (EC 2.7.4.3), encoded by WP_004399686.1.
- ATP + GDP <-> ADP + GTP in the cytosol. ATP:GDP phosphotransferase (EC 2.7.4.6), encoded by WP_010886554.1.
- H2O + AMP -> Adenosine + Phosphate in the cytosol. Adenosine 5'-monophosphate phosphohydrolase (EC 3.1.3.5), encoded by WP_264099566.1.
- ATP + IDP <-> ADP + ITP in the cytosol. ATP:IDP phosphotransferase (EC 2.7.4.6), encoded by WP_010886554.1.
- ITP + H2O -> PPi + 2 H+ + IMP in the cytosol. Inosine 5'-triphosphate pyrophosphohydrolase (EC 3.6.1.-, 3.6.1.19, 3.6.1.8), encoded by WP_015251523.1.
- ADPribose + H2O -> AMP + 2 H+ + ribose-5-phosphate in the cytosol. ADPribose ribophosphohydrolase (EC 3.6.1.-, 3.6.1.13, 3.6.1.21), encoded by WP_088467258.1.
- ADP + trdrd -> H2O + dADP + trdox in the cytosol. 2'-Deoxyadenosine 5'-diphosphate:oxidized-thioredoxin 2'-oxidoreductase (EC 1.17.4.1), encoded by WP_003231754.1 and WP_003231758.1 and WP_014479842.1.
- ATP + H+ + dAMP <-> ADP + dADP in the cytosol. ATP:dAMP phosphotransferase (EC 2.7.4.11, 2.7.4.3), encoded by WP_004399686.1.
- Pyruvate + dATP <-> Phosphoenolpyruvate + H+ + dADP in the cytosol. dATP:pyruvate 2-O-phosphotransferase (EC 2.7.1.40), encoded by WP_264099131.1.
- dGTP + Pyruvate <-> dGDP + Phosphoenolpyruvate + H+ in the cytosol. dGTP:pyruvate 2-O-phosphotransferase (EC 2.7.1.40), encoded by WP_264099131.1.
- ATP + H+ + dGMP <-> ADP + dGDP in the cytosol. ATP:(d)GMP phosphotransferase (EC 2.7.4.12, 2.7.4.8), encoded by WP_003232083.1.
- ATP + dGDP <-> ADP + dGTP in the cytosol. ATP:dGDP phosphotransferase (EC 2.7.4.6), encoded by WP_010886554.1.
- H2O + dGTP -> PPi + 2 H+ + dGMP in the cytosol. 2'-Deoxyguanosine 5'-triphosphate diphosphohydrolase (EC 3.6.1.-, 3.6.1.19), encoded by WP_029317165.1.
- dGMP + H2O -> Deoxyguanosine + Phosphate in the cytosol. 2'-Deoxyguanosine 5'-monophosphate phosphohydrolase (EC 3.1.3.5), encoded by WP_264099566.1.
- ATP + Deoxyguanosine -> ADP + H+ + dGMP in the cytosol. ATP:deoxyguanosine 5'-phosphotransferase (EC 2.7.1.113), encoded by WP_106611084.1 and WP_264099414.1.
- ATP + dADP <-> ADP + dATP in the cytosol. ATP:dADP phosphotransferase (EC 2.7.4.6), encoded by WP_010886554.1.
- Sulfate + ATP -> PPi + APS in the cytosol. ATP:sulfate adenylyltransferase (EC 2.7.7.4), encoded by WP_264099810.1 or WP_264099648.1.
- APS + ATP -> 3-phosphoadenylylsulfate + ADP + H+ in the cytosol. ATP:adenylylsulfate 3'-phosphotransferase (EC 2.7.1.25), encoded by WP_042977805.1 or WP_003232097.1.
- Pyruvate + GTP -> GDP + Phosphoenolpyruvate + H+ in the cytosol. GTP:pyruvate 2-O-phosphotransferase (EC 2.7.1.40), encoded by WP_264099131.1.
- ATP + GTP -> Guanosine 5'-triphosphate,3'-diphosphate + AMP + 2 H+ in the cytosol. ATP:GTP 3'-diphosphotransferase (EC 2.7.6.5), encoded by WP_003245294.1 or WP_003244564.1 or WP_003229747.1.
- ATP -> cAMP + PPi + H+ in the cytosol. ATP diphosphate-lyase (cyclizing; 3',5'-cyclic-AMP-forming) (EC 4.6.1.1), encoded by WP_015715669.1.
- H2O + 2 H+ + Urea -> CO2 + 2 NH3 in the cytosol. Urea amidohydrolase (EC 3.5.1.5), encoded by WP_015714862.1 and WP_041850426.1 and WP_003227724.1.
- 2',3'-Cyclic AMP + H2O -> 3'-AMP + H+ in the cytosol. 2',3'-Cyclic AMP 3'-nucleotidohydrolase (EC 3.1.4.16), encoded by WP_264099566.1.
- 2',3'-Cyclic GMP + H2O -> Gp + H+ in the cytosol. 2',3'-Cyclic GMP 3'-nucleotidohydrolase (EC 3.1.4.16), encoded by WP_264099566.1.
- H2O + GTP -> Phosphate + GDP + H+ in the cytosol. GTP phosphohydrolase (vesicle-releasing) (EC 3.6.1.15, 3.6.1.5, 3.6.5.1), encoded by WP_003232060.1.
- H2O + GTP -> PPi + 2 H+ + GMP in the cytosol. GTP diphosphohydrolase (diphosphate-forming) (EC 3.6.1.19, 3.6.1.8), encoded by WP_029317165.1.
- GDP + trdrd -> H2O + dGDP + trdox in the cytosol. 2'-Deoxyguanosine 5'-diphosphate:oxidized-thioredoxin 2'-oxidoreductase (EC 1.17.4.1), encoded by WP_015252714.1 or WP_003222500.1 or WP_003228585.1 or (WP_003231754.1 and WP_003231758.1 and WP_014479842.1).
- H2O + ATP -> PPi + AMP + 2 H+ in the cytosol. ATP diphosphohydrolase (diphosphate-forming) (EC 3.6.1.8), encoded by WP_029317165.1.
- 5-Hydroxyisourate + H2O -> 5-Hydroxy-2-oxo-4-ureido-2,5-dihydro-1H-imidazole-5-carboxylate + H+ in the cytosol. 5-Hydroxyisourate amidohydrolase (EC 3.5.2.17), encoded by WP_044052460.1.
- H+ + 5-Hydroxy-2-oxo-4-ureido-2,5-dihydro-1H-imidazole-5-carboxylate -> (S)-(+)-allantoin + CO2 in the cytosol. 5-hydroxy-2-oxo-4-ureido-2,5-dihydro-1H-imidazole-5-carboxylate carboxy-lyase [(S)-allantoin-forming] (EC 4.1.1.97), encoded by WP_264099233.1.
- H2O + (S)-(+)-allantoin -> H+ + Allantoate in the cytosol. (S)(+)-Allantoin amidohydrolase (EC 3.5.2.5), encoded by WP_106073422.1.
- H2O + 2 H+ + Allantoate -> CO2 + NH3 + Ureidoglycine in the cytosol. allantoate amidinohydrolase (decarboxylating) (EC 3.5.3.9), encoded by WP_032722471.1.
- Ureidoglycine + H2O <-> Ureidoglycolate + NH3 in the cytosol. Ureidoglycine aminohydrolase (EC 3.5.3.-, 3.5.3.26), encoded by WP_032722471.1.
- 5-Hydroxy-2-oxo-4-ureido-2,5-dihydro-1H-imidazole-5-carboxylate -> (R)-Allantoin + CO2 in the cytosol. rxn04457, no gene assigned.
- dITP + H2O -> dIMP + PPi + 2 H+ in the cytosol. 2'-Deoxyinosine-5'-triphosphate pyrophosphohydrolase (EC 3.6.1.-, 3.6.1.19), encoded by WP_015251523.1.
- Deoxyadenosine + ATP -> dAMP + ADP + H+ in the cytosol. ATP:deoxyadenosine 5'-phosphotransferase (EC 2.7.1.76), encoded by WP_106611084.1 and WP_264099414.1.
- H2O + dAMP -> Phosphate + Deoxyadenosine in the cytosol. 2'-Deoxyadenosine 5'-monophosphate phosphohydrolase (EC 3.1.3.5), encoded by WP_264099566.1.

Genes: WP_003226700.1, WP_003230447.1, WP_003241589.1, WP_003233955.1, WP_003229745.1, WP_144482801.1, WP_014480766.1, WP_264099235.1, WP_015251523.1, WP_042977805.1, WP_003232097.1, WP_003229747.1, WP_029725886.1, WP_004399686.1, WP_003245362.1, WP_167407943.1, WP_264099566.1, WP_264099131.1, WP_003244399.1, WP_106611084.1, WP_264099414.1, WP_003233947.1, WP_010886554.1, WP_003226929.1, WP_003232083.1, WP_033883866.1, WP_015714142.1, WP_160221394.1, WP_119899088.1, WP_088467258.1, WP_032722471.1, WP_264099516.1, WP_003231754.1, WP_003231758.1, WP_014479842.1, WP_264099810.1, WP_264099648.1, WP_003245294.1, WP_003244564.1, WP_015715669.1, WP_015714862.1, WP_041850426.1, WP_003227724.1, WP_167407940.1, WP_003226803.1, WP_003232060.1, WP_029317165.1, WP_021481303.1, WP_003243954.1, WP_003219409.1, WP_015252714.1, WP_003222500.1, WP_003228585.1, WP_044052460.1, WP_167408094.1, WP_151262055.1, WP_015252651.1, WP_264099233.1, WP_106073422.1

Subsystem: Purine metabolism